# Biosynthesis of enediyne antibiotics - Sphingopyxis sp. 113P3
KEGG pathway sphp01059
Organism: Sphingopyxis sp. 113P3 (Prokaryotes > Bacteria > Alphaproteobacteria > Sphingopyxis)
Genes are placed on KEGG's reference pathway by orthology. The organism may not use every step.
Class: Metabolism > Metabolism of terpenoids and polyketides

[Genes]
- LH20_18570: epoxide hydrolase [K21159]
